# De Novo Triacylglycerol Biosynthesis TG(8:0/13:0/i-22:0) (SMP0037200, PW038103)

Organism: Homo sapiens
Category: Metabolic

## Description
A triglyceride (TG, triacylglycerol, TAG, or triacylglyceride) is an ester derived from glycerol and three fatty acids. Triglycerides are the main constituents of body fat in humans and other animals, as well as vegetable fat. They are also present in the blood to enable the bidirectional transference of adipose fat and blood glucose from the liver, and are a major component of human skin oils. (Wikipedia) De novo biosynthesis of triglycerides is also known as the phosphatidic acid pathway, and it is mainly associated with the liver and adipose tissue. All membrane-localized enzymes are coloured dark green in the image. First, dihydroxyacetone phosphate (or glycerone phosphate) from glycolysis is used by the cytosolic enzyme glycerol-3-phosphate dehydrogenase [NAD(+)] to synthesize sn-glycerol 3-phosphate. Second, the mitochondrial outer membrane enzyme glycerol-3-phosphate acyltransferase esterifies an acyl-group to the sn-1 position of sn-glycerol 3-phosphate to form 1-acyl-sn-glycerol 3-phosphate (lysophosphatidic acid or LPA). The next three steps are localized to the endoplasmic reticulum membrane. The enzyme 1-acyl-sn-glycerol-3-phosphate acyltransferase converts LPA into phosphatidic acid (1,2-diacyl-sn-glycerol 3-phosphate) by esterifying an acyl-group to the sn-2 position of the glycerol backbone. Next, magnesium-dependent phosphatidate phosphatase catalyzes the conversion of phosphatidic acid into diacylglycerol. Last, the enzyme diacylglycerol O-acyltransferase synthesizes triacylglycerol from diacylglycerol and a fatty acyl-CoA.

## Reactions
1. NADH + Dihydroxyacetone phosphate + Hydrogen Ion => NAD + Glycerol 3-phosphate; catalysed by Glycerol-3-phosphate dehydrogenase [NAD(+)], cytoplasmic (GPD1)
2. Octanoyl-CoA + Glycerol 3-phosphate => Coenzyme A + LPA(8:0/0:0); catalysed by Glycerol-3-phosphate acyltransferase 1, mitochondrial (GPAM)
3. LPA(8:0/0:0) + Tridecanoyl-CoA => Coenzyme A + PA(8:0/13:0); catalysed by 1-acyl-sn-glycerol-3-phosphate acyltransferase alpha (AGPAT1)
4. Water + PA(8:0/13:0) => DG(8:0/13:0/0:0) + Phosphate; catalysed by Phosphatidate phosphatase LPIN1 (LPIN1)
5. DG(8:0/13:0/0:0) + Isodocosanoyl-CoA => Coenzyme A + TG(8:0/13:0/i-22:0); catalysed by Diacylglycerol O-acyltransferase 1 (DGAT1)

## Linked pathways
Glycolysis via Dihydroxyacetone phosphate

## Proteins
Glycerol-3-phosphate acyltransferase 1, mitochondrial (GPAM, Q9HCL2); Glycerol-3-phosphate dehydrogenase [NAD(+)], cytoplasmic (GPD1, P21695); 1-acyl-sn-glycerol-3-phosphate acyltransferase alpha (AGPAT1, Q99943); Diacylglycerol O-acyltransferase 1 (DGAT1, O75907); Phosphatidate phosphatase LPIN1 (LPIN1, Q14693)

## Metabolites
Coenzyme A; DG(8:0/13:0/0:0); Dihydroxyacetone phosphate; Glycerol 3-phosphate; Hydrogen Ion; Isodocosanoyl-CoA; LPA(8:0/0:0); NAD; NADH; Octanoyl-CoA; PA(8:0/13:0); Phosphate; TG(8:0/13:0/i-22:0); Tridecanoyl-CoA; Water

## References
PMID 18238778, PMID 21873652, PMID 16214399, PMID 8944226, PMID 24549054, PMID 7772607, PMID 14702039, PMID 17974005